One subsystem of Path2Models BMID000000140678, a genome-scale metabolic model of Brevibacillus brevis (strain 47 / JCM 6285 / NBRC 100599): 31 reactions and 54 genes.
The model assigns no subsystems; reactions are grouped by the KEGG pathway of their KEGG reaction, so a group may be only a fragment of its pathway. Arrows are two-way because the pipeline did not curate directions.

1. isocitrate hydro-lyase (cis-aconitate-forming), EC 4.2.1.3
   H2O + cis-aconitate(3-) ⇌ isocitrate(3-)  (intracellular)
   Genes: BBR47_41960

2. isocitrate glyoxylate-lyase (succinate-forming), EC 4.1.3.1
   isocitrate(3-) ⇌ succinate(2-) + glyoxylate  (intracellular)
   Genes: BBR47_00200

3. acetyl-CoA:glyoxylate C-acetyltransferase (thioester-hydrolysing, carboxymethyl-forming), EC 2.3.3.9, 4.1.3.2
   H2O + acetyl-CoA(4-) + glyoxylate ⇌ H(+) + CoA + (S)-malate  (intracellular)
   Genes: BBR47_00190 or MetaCyc_GHYS_48_MONOMER

4. (S)-malate:NAD+ oxidoreductase, EC 1.1.1.299, 1.1.1.37, 1.1.1.38
   H(+) + NADH(2-) + oxaloacetate ⇌ NAD(+) + (S)-malate  (intracellular)
   Genes: BBR47_13910 or BBR47_56130 or MetaCyc_GHYS_1503_MONOMER

5. meso-tartrate:NAD+ oxidoreductase, EC 1.1.1.93, 1.3.1.7
   H(+) + NADH(2-) + 2-hydroxy-3-oxosuccinate(2-) ⇌ (2R,3S)-tartrate + NAD(+)  (intracellular)
   Genes: BBR47_56490

6. R06180, EC 1.1.1.93
   H(+) + NADH(2-) + 2-hydroxy-3-oxosuccinate(2-) ⇌ NAD(+) + L-tartrate  (intracellular)
   Genes: BBR47_56490

7. glycine synthase, EC 1.4.4.2, 1.8.1.4, 2.1.2.10
   glycine + (6S)-5,6,7,8-tetrahydrofolate + NAD(+) ⇌ NADH(2-) + CO(2) + NH4(+) + (6R)-5,10-methylenetetrahydrofolate  (intracellular)
   Genes: BBR47_48650 or BBR47_22970 or MetaCyc_GHYS_3426_MONOMER

8. Oxalate carboxy-lyase, EC 4.1.1.2
   H(+) + oxalate(2-) ⇌ CO(2) + formate  (intracellular)
   Genes: BBR47_50580 or MetaCyc_GHYS_5221_MONOMER

9. Formate:ferricytochrome-b1 oxidoreductase, EC 1.2.2.1
   H(+) + CO(2) + ferrocytochrome b1 ⇌ formate + ferricytochrome b1  (intracellular)
   Genes: MetaCyc_GHYS_1249_MONOMER or MetaCyc_GHYS_2296_MONOMER

10. N-Formyl-L-kynurenine amidohydrolase, EC 3.5.1.9
   H(+) + L-kynurenine zwitterion + formate ⇌ N-formyl-L-kynurenine zwitterion + H2O  (intracellular)
   Genes: BBR47_37580 or BBR47_37610

11. Formamide amidohydrolase, EC 3.5.1.49
   formamide + H2O ⇌ NH4(+) + formate  (intracellular)
   Genes: BBR47_39560 or MetaCyc_GHYS_4092_MONOMER

12. 10-Formyltetrahydrofolate amidohydrolase, EC 3.5.1.10
   H2O + 10-formyltetrahydrofolate(2-) ⇌ H(+) + formate + (6S)-5,6,7,8-tetrahydrofolate  (intracellular)
   Genes: BBR47_49590 or MetaCyc_GHYS_5119_MONOMER

13. Formate:NAD+ oxidoreductase, EC 1.2.1.2
   formate + NAD(+) ⇌ NADH(2-) + CO(2)  (intracellular)
   Genes: MetaCyc_GHYS_1249_MONOMER or MetaCyc_GHYS_2296_MONOMER

14. Glycolate:NAD+ oxidoreductase, EC 1.1.1.26, 1.1.1.29, 1.1.1.79
   H(+) + NADH(2-) + glyoxylate ⇌ glycolate + NAD(+)  (intracellular)
   Genes: BBR47_15190 or BBR47_15200

15. Glycolate:oxygen 2-oxidoreductase, EC 1.1.3.-, 1.1.3.15
   hydrogen peroxide + glyoxylate ⇌ glycolate + dioxygen  (intracellular)
   Genes: BBR47_15190 or BBR47_15200

16. glycolate:NADP+ oxidoreductase, EC 1.1.1.26, 1.1.1.79
   H(+) + NADPH + glyoxylate ⇌ glycolate + NADP(+)  (intracellular)
   Genes: BBR47_15190 or BBR47_15200

17. glycolate:acceptor 2-oxidoreductase, EC 1.1.99.14
   AH2 + glyoxylate ⇌ glycolate + an oxidized electron acceptor  (intracellular)
   Genes: BBR47_15190 or BBR47_15200

18. 2-Phosphoglycolate phosphohydrolase, EC 3.1.3.18
   H2O + 2-phosphonatoglycolate(3-) ⇌ glycolate + phosphate  (intracellular)
   Genes: MetaCyc_GHYS_1155_MONOMER

19. hydrogen-peroxide:hydrogen-peroxide oxidoreductase, EC 1.11.1.21, 1.11.1.6
   2 H2O + dioxygen ⇌ 2 hydrogen peroxide  (intracellular)
   Genes: BBR47_30710 or MetaCyc_GHYS_3001_MONOMER or MetaCyc_GHYS_3199_MONOMER

20. 5,10-Methylenetetrahydrofolate:glycine hydroxymethyltransferase, EC 2.1.2.1
   (6R)-5,10-methylenetetrahydrofolate + H2O + glycine ⇌ L-serine + (6S)-5,6,7,8-tetrahydrofolate  (intracellular)
   Genes: BBR47_27450 or BBR47_54690 or BBR47_22970 or MetaCyc_GHYS_2873_MONOMER or MetaCyc_GHYS_5642_MONOMER

21. L-Serine:glyoxylate aminotransferase, EC 2.6.1.45
   L-serine + glyoxylate ⇌ glycine + 3-hydroxypyruvate  (intracellular)
   Genes: BBR47_27450 or BBR47_54690

22. L-Glutamate:ammonia ligase (ADP-forming), EC 6.3.1.2
   H(+) + L-glutamine zwitterion + ADP + phosphate ⇌ NH4(+) + ATP + L-glutamate  (intracellular)
   Genes: BBR47_33530 or BBR47_49250 or BBR47_22510 or BBR47_27390 or MetaCyc_GHYS_3484_MONOMER or MetaCyc_GHYS_5085_MONOMER

23. citrate hydro-lyase (cis-aconitate-forming), EC 4.2.1.3, 4.2.1.4
   H2O + cis-aconitate(3-) ⇌ citrate  (intracellular)
   Genes: BBR47_41960 or MetaCyc_GHYS_4352_MONOMER

24. acetyl-CoA:oxaloacetate C-acetyltransferase (thioester-hydrolysing), EC 2.3.3.1, 2.3.3.3, 4.1.3.7
   H2O + acetyl-CoA(4-) + oxaloacetate ⇌ H(+) + CoA + citrate  (intracellular)
   Genes: BBR47_04310 or BBR47_13890 or MetaCyc_GHYS_499_MONOMER or MetaCyc_GHYS_1501_MONOMER

25. Acetyl-CoA:acetyl-CoA C-acetyltransferase, EC 2.3.1.16, 2.3.1.9
   CoA + acetoacetyl-CoA(4-) ⇌ 2 acetyl-CoA(4-)  (intracellular)
   Genes: BBR47_16650 or BBR47_54580 or BBR47_54990

26. ATP:(R)-glycerate 3-phosphotransferase, EC 2.7.1.31
   H(+) + 3-phospho-D-glycerate + ADP ⇌ D-glycerate + ATP  (intracellular)
   Genes: BBR47_04140 or MetaCyc_GHYS_482_MONOMER

27. (R)-Methylmalonyl-CoA CoA-carbonylmutase, EC 5.4.99.2
   succinyl-CoA(5-) ⇌ (R)-methylmalonyl-CoA(5-)  (intracellular)
   Genes: BBR47_26870 or BBR47_26880 or BBR47_54940

28. Methylmalonyl-CoA epimerase, EC 5.1.99.1
   (R)-methylmalonyl-CoA(5-) ⇌ (S)-methylmalonyl-CoA(5-)  (intracellular)
   Genes: BBR47_23730

29. Propanoyl-CoA:carbon-dioxide ligase (ADP-forming), EC 6.4.1.3
   H(+) + (S)-methylmalonyl-CoA(5-) + ADP + phosphate ⇌ ATP + bicarbonate + propionyl-CoA(4-)  (intracellular)
   Genes: BBR47_26900

30. (3R)-3-Hydroxybutanoyl-CoA hydro-lyase, EC 1.1.1.36, 4.2.1.55
   H2O + crotonoyl-CoA(4-) ⇌ (R)-3-hydroxybutanoyl-CoA(4-)  (intracellular)
   Genes: BBR47_27340 or MetaCyc_GHYS_2862_MONOMER

31. (2S)-ethylmalonyl-CoA epimerase, EC 5.1.99.1
   (2S)-ethylmalonyl-CoA ⇌ (S)-ethylmalonyl-CoA  (intracellular)
   Genes: BBR47_23730

Subsystem: Glyoxylate and dicarboxylate metabolism